2775506928_genes (wtscott31/megasphaera-mjr8396c-gem): quinate degradation II
Organism: an organism or community that the file does not name
5 reactions and 3 genes.

1. L-quinate:NAD+ 3-oxidoreductase, EC 1.1.1.282
   NAD + Quinate <=> H+ + NADH + 5-Dehydroquinate  (cytosol)
   Genes: 2776383373
   KEGG R01872; MetaNetX MNXR103398

2. 3-Dehydroquinate hydro-lyase, EC 4.2.1.10
   5-Dehydroquinate => H2O + 3-Dehydroshikimate  (cytosol)
   Genes: 2776383371
   KEGG R03084; MetaNetX MNXR97449

3. Shikimate:NADP+ 3-oxidoreductase, EC 1.1.1.25
   NADP + Shikimate <=> H+ + NADPH + 3-Dehydroshikimate  (cytosol)
   Genes: 2776383369 or 2776383373
   KEGG R02413; MetaNetX MNXR104378

4. shikimate:NAD+ 3-oxidoreductase, EC 1.1.1.282
   NAD + Shikimate <=> H+ + NADH + 3-Dehydroshikimate  (cytosol)
   Genes: 2776383373
   KEGG R06847; MetaNetX MNXR110586

5. L-quinate:NADP+ 3-oxidoreductase, EC 1.1.1.282
   NADP + Quinate <=> H+ + NADPH + 5-Dehydroquinate  (cytosol)
   Genes: 2776383373
   KEGG R06846; MetaNetX MNXR110585